Valine, leucine and isoleucine degradation in Yarrowia lipolytica
Subsystem of v4.1.2 (Halion1/dFBA-Y.lipo), a genome-scale metabolic model of Yarrowia lipolytica. It holds 55 reactions and 26 genes.

1. 2-oxo-4-methyl-3-carboxypentanoate decarboxylation (y000029), EC 2.6.1.42
   (2S)-2-isopropyl-3-oxosuccinate + H+ → 4-methyl-2-oxopentanoate + CO2  (cytoplasm)
   Genes: YALI0F19910g
   Note: Reaction included due to orthology and bidirectional BLAST with S. cerevisiae gene, added by getModelFromHomology

2. leucine transaminase (y000699), EC 2.6.1.42
   2-oxoglutarate + L-leucine ⇌ 4-methyl-2-oxopentanoate + L-glutamate  (cytoplasm)
   Genes: YALI0F19910g
   Evidence: PMID 9748245
   Note: Reaction included due to orthology and bidirectional BLAST with S. cerevisiae gene, added by getModelFromHomology

3. isoleucine transaminase (y000663), EC 2.6.1.42
   2-oxoglutarate + L-isoleucine ⇌ (S)-3-methyl-2-oxopentanoate + L-glutamate  (cytoplasm)
   Genes: YALI0F19910g
   Evidence: PMID 8798704
   Note: Reaction included due to orthology and bidirectional BLAST with S. cerevisiae gene, added by getModelFromHomology

4. valine transaminase (y001087), EC 2.6.1.42
   2-oxoglutarate + L-valine ⇌ 3-methyl-2-oxobutanoate + L-glutamate  (cytoplasm)
   Genes: YALI0F19910g
   Evidence: PMID 9748245
   Note: Reaction included due to orthology and bidirectional BLAST with S. cerevisiae gene, added by getModelFromHomology

5. 2-oxo-4-methyl-3-carboxypentanoate decarboxylation (y000030), EC 2.6.1.42
   (2S)-2-isopropyl-3-oxosuccinate + H+ → 4-methyl-2-oxopentanoate + CO2  (mitochondrion)
   Genes: YALI0D01265g
   Note: Reaction included due to orthology and bidirectional BLAST with S. cerevisiae gene, added by getModelFromHomology

6. leucine transaminase (y000700), EC 2.6.1.42
   2-oxoglutarate + L-leucine ⇌ 4-methyl-2-oxopentanoate + L-glutamate  (mitochondrion)
   Genes: YALI0D01265g
   Evidence: PMID 8798704
   Note: Reaction included due to orthology and bidirectional BLAST with S. cerevisiae gene, added by getModelFromHomology

7. 4-methyl-2-oxopentanoate dehydrogenase (y300044), EC 1.2.1.-
   4-methyl-2-oxopentanoate + CoA + NAD → CO2 + NADH + 3-methylbutanoyl-CoA  (mitochondrion)
   Genes: YALI0D08690g and YALI0F05038g and YALI0D20768g and YALI0D23815g
   Note: Manual curation from iYali4

8. 3-methylbutanoyl-CoA dehydrogenase; (y300047), EC 1.3.8.4
   FAD + 3-methylbutanoyl-CoA → FADH2 + 3-methylcrotonyl-CoA  (mitochondrion)
   Genes: YALI0D12573g
   Note: Manual curation from iYali4

9. 3-methylcrotonyl-CoA carboxylase (y300048), EC 6.4.1.4
   ATP + bicarbonate + 3-methylcrotonyl-CoA → ADP + phosphate + 3-methylglutaconyl-CoA  (mitochondrion)
   Genes: YALI0B14619g
   Note: Manual curation from iYali4

10. 3-methylglutaconyl-CoA dehydratase (y300049), EC 4.2.1.18
   H2O + 3-methylglutaconyl-CoA → 3-hydroxy-3-methylglutaryl-CoA  (mitochondrion)
   Note: Manual curation from iYali4

11. isoleucine transaminase (y000664), EC 2.6.1.42
   2-oxoglutarate + L-isoleucine ⇌ (S)-3-methyl-2-oxopentanoate + L-glutamate  (mitochondrion)
   Genes: YALI0D01265g
   Evidence: PMID 8798704
   Note: Reaction included due to orthology and bidirectional BLAST with S. cerevisiae gene, added by getModelFromHomology

12. (S)3-methyl-2-oxopentanoate dehydrogenase (y300046), EC 1.2.1.-
   (S)-3-methyl-2-oxopentanoate + CoA + NAD → CO2 + NADH + (S)-2-methylbutanoyl-CoA  (mitochondrion)
   Genes: YALI0D08690g and YALI0F05038g and YALI0D20768g and YALI0D23815g
   Note: Manual curation from iYali4

13. valine transaminase, mitochondiral (y001088), EC 2.6.1.42
   2-oxoglutarate + L-valine ⇌ 3-methyl-2-oxobutanoate + L-glutamate  (mitochondrion)
   Genes: YALI0D01265g
   Evidence: PMID 9748245
   Note: Reaction included due to orthology and bidirectional BLAST with S. cerevisiae gene, added by getModelFromHomology

14. 3-methyl-2-oxopentanoate dehydrogenase (y300045), EC 1.2.1.-
   3-methyl-2-oxobutanoate + CoA + NAD → CO2 + NADH + 2-methylpropanoyl-CoA  (mitochondrion)
   Genes: YALI0D08690g and YALI0F05038g and YALI0D20768g and YALI0D23815g
   Note: Manual curation from iYali4

15. 4-aminobutyrate transaminase (y000068), EC 2.6.1.19
   2-oxoglutarate + gamma-aminobutyrate → L-glutamate + succinic semialdehyde  (cytoplasm)
   Genes: YALI0E18238g
   Evidence: PMID 10590462
   Note: Reaction included due to bidirectional BLAST with S. cerevisiae gene, added by getModelFromHomology

16. acetyl-CoA C-acyltransferase (palmitoyl-CoA) (y000100), EC 2.3.1.16
   3-oxooctadecanoyl-CoA + CoA → acetyl-CoA + palmitoyl-CoA  (peroxisome)
   Genes: YALI0E18568g
   Note: Reaction included due to orthology and bidirectional BLAST with S. cerevisiae gene, added by getModelFromHomology

17. acetyl-CoA C-acyltransferase (tetracosanoyl-CoA) (y000101), EC 2.3.1.16
   3-oxohexacosanoyl-CoA + CoA → acetyl-CoA + tetracosanoyl-CoA  (peroxisome)
   Genes: YALI0E18568g
   Note: Reaction included due to orthology and bidirectional BLAST with S. cerevisiae gene, added by getModelFromHomology

18. acetyl-CoA C-acyltransferase (myristoyl-CoA) (y000102), EC 2.3.1.16
   3-oxopalmitoyl-CoA + CoA → acetyl-CoA + myristoyl-CoA  (peroxisome)
   Genes: YALI0E18568g
   Note: Reaction included due to orthology and bidirectional BLAST with S. cerevisiae gene, added by getModelFromHomology

19. acetyl-CoA C-acetyltransferase (y000103), EC 2.3.1.9
   2 acetyl-CoA → acetoacetyl-CoA + CoA  (cytoplasm)
   Genes: YALI0B08536g or YALI0E11099g

20. hydroxymethylglutaryl CoA synthase (y000559), EC 2.3.3.10
   acetoacetyl-CoA + acetyl-CoA + H2O → 3-hydroxy-3-methylglutaryl-CoA + CoA + H+  (cytoplasm)
   Genes: YALI0F30481g
   Note: Reaction included due to orthology and bidirectional BLAST with S. cerevisiae gene, added by getModelFromHomology

21. acetyl-CoA C-acyltransferase (lauroyl-CoA) (y000105), EC 2.3.1.16
   3-oxotetradecanoyl-CoA + CoA → acetyl-CoA + lauroyl-CoA  (peroxisome)
   Genes: YALI0E18568g
   Note: Reaction included due to orthology and bidirectional BLAST with S. cerevisiae gene, added by getModelFromHomology

22. acetyl-CoA C-acyltransferase (octanoyl-CoA) (y000106), EC 2.3.1.16
   3-oxodecanoyl-CoA + CoA → acetyl-CoA + octanoyl-CoA  (peroxisome)
   Genes: YALI0E18568g
   Note: Reaction included due to orthology and bidirectional BLAST with S. cerevisiae gene, added by getModelFromHomology

23. acetyl-CoA C-acyltransferase (decanoyl-CoA) (y000107), EC 2.3.1.16
   3-oxolauroyl-CoA + CoA → acetyl-CoA + decanoyl-CoA  (peroxisome)
   Genes: YALI0E18568g
   Note: Reaction included due to orthology and bidirectional BLAST with S. cerevisiae gene, added by getModelFromHomology

24. aldehyde dehydrogenase (acetaldehyde, NADP) (y000173), EC 1.2.1.4
   acetaldehyde + H2O + NADP(+) → acetate + 2 H+ + NADPH  (cytoplasm)
   Genes: YALI0C03025g or YALI0D07942g or YALI0E00264g or YALI0F04444g
   Evidence: PMID 15256563
   Note: Reaction included due to orthology with S. cerevisiae gene, added by getModelFromHomology

25. aldehyde dehydrogenase (acetylaldehyde, NAD) (y000174), EC 1.2.1.5
   acetaldehyde + H2O + NAD → acetate + 2 H+ + NADH  (mitochondrion)
   Genes: YALI0C03025g or YALI0D07942g or YALI0E00264g or YALI0F04444g
   Evidence: PMID 15256563
   Note: Reaction included due to orthology with S. cerevisiae gene, added by getModelFromHomology

26. aldehyde dehydrogenase (acetylaldehyde, NADP) (y000175), EC 1.2.1.5
   acetaldehyde + H2O + NADP(+) → acetate + 2 H+ + NADPH  (mitochondrion)
   Genes: YALI0C03025g or YALI0D07942g or YALI0E00264g or YALI0F04444g
   Evidence: PMID 15256563
   Note: Reaction included due to orthology with S. cerevisiae gene, added by getModelFromHomology

27. aldehyde dehydrogenase (indole-3-acetaldehyde, NAD) (y000176), EC 1.2.1.5
   H2O + indol-3-ylacetaldehyde + NAD → 2 H+ + indole-3-acetate + NADH  (mitochondrion)
   Genes: YALI0C03025g or YALI0D07942g or YALI0E00264g or YALI0F04444g
   Note: Reaction included due to orthology with S. cerevisiae gene, added by getModelFromHomology

28. aldehyde dehydrogenase (indole-3-acetaldehyde, NADP) (y000177), EC 1.2.1.4
   H2O + indol-3-ylacetaldehyde + NADP(+) → 2 H+ + indole-3-acetate + NADPH  (cytoplasm)
   Genes: YALI0C03025g or YALI0D07942g or YALI0E00264g or YALI0F04444g
   Note: Reaction included due to orthology with S. cerevisiae gene, added by getModelFromHomology

29. aldehyde dehydrogenase (indole-3-acetaldehyde, NADP) (y000178), EC 1.2.1.5
   H2O + indol-3-ylacetaldehyde + NADP(+) → 2 H+ + indole-3-acetate + NADPH  (mitochondrion)
   Genes: YALI0C03025g or YALI0D07942g or YALI0E00264g or YALI0F04444g
   Evidence: PMID 9675847
   Note: Reaction included due to orthology with S. cerevisiae gene, added by getModelFromHomology

30. Aminobutyraldehyde dehydrogenase (y000201), EC 1.2.1.5
   4-aminobutanal + H2O + NAD → gamma-aminobutyrate + 2 H+ + NADH  (mitochondrion)
   Genes: YALI0C03025g or YALI0D07942g or YALI0E00264g or YALI0F04444g

31. glycine cleavage system (y000501), EC 1.4.4.2, 1.8.1.4, 2.1.2.10
   L-glycine + NAD + THF → 5,10-methylenetetrahydrofolate + ammonium + CO2 + NADH  (mitochondrion)
   Genes: YALI0E00242g and YALI0F02849g and YALI0D20768g and YALI0A09856g
   Note: Reaction included due to orthology and bidirectional BLAST with S. cerevisiae gene, added by getModelFromHomology, manual curated grRules

32. pyruvate dehydrogenase (y000961), EC 1.2.4.1, 1.8.1.4, 2.3.1.12
   CoA + NAD + pyruvate → acetyl-CoA + CO2 + NADH  (mitochondrion)
   Genes: YALI0E27005g and YALI0F20702g and YALI0D20768g and YALI0B09845g and YALI0D23683g
   Evidence: PMID 8433986
   Note: Reaction included due to orthology and bidirectional BLAST with S. cerevisiae gene, added by getModelFromHomology, manual curated grRules

33. acetyl-CoA C-acetyltransferase (y000104), EC 2.3.1.9
   2 acetyl-CoA → acetoacetyl-CoA + CoA  (mitochondrion)
   Genes: YALI0B08536g or YALI0E11099g

34. hydroxymethylglutaryl CoA synthase (y000560), EC 2.3.3.10
   acetoacetyl-CoA + acetyl-CoA + H2O → 3-hydroxy-3-methylglutaryl-CoA + CoA + H+  (mitochondrion)
   Genes: YALI0F30481g
   Note: Reaction included due to orthology and bidirectional BLAST with S. cerevisiae gene, added by getModelFromHomology

35. tetrahydrofolate aminomethyltransferase (y001030), EC 1.4.4.2, 1.8.1.4, 2.1.2.10
   5,10-methenyl-THF + H2O → 5-formyltetrahydrofolic acid + H+  (mitochondrion)
   Genes: YALI0E00242g and YALI0F02849g and YALI0D20768g and YALI0A09856g
   Note: Reaction included due to orthology and bidirectional BLAST with S. cerevisiae gene, added by getModelFromHomology, manual curated grRules

36. acetyl-CoA C-acyltransferase (acetyl-CoA) (y002283), EC 2.3.1.16
   CoA + acetoacetyl-CoA → 2 acetyl-CoA  (peroxisome)
   Genes: YALI0E18568g
   Evidence: PMID 12697341
   Note: Reaction included due to orthology and bidirectional BLAST with S. cerevisiae gene, added by getModelFromHomology

37. acetyl-CoA C-acyltransferase (butanoyl-CoA) (y002284), EC 2.3.1.16
   CoA + 3-oxohexanoyl-CoA → acetyl-CoA + butanoyl-CoA  (peroxisome)
   Genes: YALI0E18568g
   Evidence: PMID 12697341
   Note: Reaction included due to orthology and bidirectional BLAST with S. cerevisiae gene, added by getModelFromHomology

38. acetyl-CoA C-acyltransferase (hexanoyl-CoA) (y002285), EC 2.3.1.16
   CoA + 3-oxooctanoyl-CoA → acetyl-CoA + hexanoyl-CoA  (peroxisome)
   Genes: YALI0E18568g
   Evidence: PMID 12697341
   Note: Reaction included due to orthology and bidirectional BLAST with S. cerevisiae gene, added by getModelFromHomology

39. acetyl-CoA C-acyltransferase (stearoyl-CoA) (y002286), EC 2.3.1.16
   CoA + 3-oxoicosanoyl-CoA → acetyl-CoA + stearoyl-CoA  (peroxisome)
   Genes: YALI0E18568g
   Evidence: PMID 12697341
   Note: Reaction included due to orthology and bidirectional BLAST with S. cerevisiae gene, added by getModelFromHomology

40. acetyl-CoA C-acyltransferase (icosanoyl-CoA) (y002287), EC 2.3.1.16
   CoA + 3-oxodocosanoyl-CoA → acetyl-CoA + icosanoyl-CoA  (peroxisome)
   Genes: YALI0E18568g
   Evidence: PMID 12697341
   Note: Reaction included due to orthology and bidirectional BLAST with S. cerevisiae gene, added by getModelFromHomology

41. acetyl-CoA C-acyltransferase (docosanoyl-CoA) (y002288), EC 2.3.1.16
   CoA + 3-oxotetracosanoyl-CoA → acetyl-CoA + docosanoyl-CoA  (peroxisome)
   Genes: YALI0E18568g
   Evidence: PMID 12697341
   Note: Reaction included due to orthology and bidirectional BLAST with S. cerevisiae gene, added by getModelFromHomology

42. acetyl-CoA C-acyltransferase (cis-tetradec-7-enoyl-CoA) (y002289), EC 2.3.1.16
   CoA + 3-oxo-cis-hexadec-9-enoyl-CoA → acetyl-CoA + cis-tetradec-7-enoyl-CoA  (peroxisome)
   Genes: YALI0E18568g
   Evidence: PMID 12697341
   Note: Reaction included due to orthology and bidirectional BLAST with S. cerevisiae gene, added by getModelFromHomology

43. acetyl-CoA C-acyltransferase (cis-dodec-5-enoyl-CoA) (y002290), EC 2.3.1.16
   CoA + 3-oxo-cis-tetradec-7-enoyl-CoA → acetyl-CoA + cis-dodec-5-enoyl-CoA  (peroxisome)
   Genes: YALI0E18568g
   Evidence: PMID 12697341
   Note: Reaction included due to orthology and bidirectional BLAST with S. cerevisiae gene, added by getModelFromHomology

44. acetyl-CoA C-acyltransferase (cis-dec-3-enoyl-CoA) (y002291), EC 2.3.1.16
   CoA + 3-oxo-cis-dodec-5-enoyl-CoA → acetyl-CoA + cis-dec-3-enoyl-CoA  (peroxisome)
   Genes: YALI0E18568g
   Evidence: PMID 12697341
   Note: Reaction included due to orthology and bidirectional BLAST with S. cerevisiae gene, added by getModelFromHomology

45. acetyl-CoA C-acyltransferase (cis-hexadec-7-enoyl-CoA) (y002292), EC 2.3.1.16
   CoA + 3-oxo-cis-octadec-9-enoyl-CoA → acetyl-CoA + cis-hexadec-7-enoyl-CoA  (peroxisome)
   Genes: YALI0E18568g
   Evidence: PMID 12697341
   Note: Reaction included due to orthology and bidirectional BLAST with S. cerevisiae gene, added by getModelFromHomology

46. acetyl-CoA C-acyltransferase (cis-tetradec-5-enoyl-CoA) (y002293), EC 2.3.1.16
   CoA + 3-oxo-cis-hexadec-7-enoyl-CoA → acetyl-CoA + cis-tetradec-5-enoyl-CoA  (peroxisome)
   Genes: YALI0E18568g
   Evidence: PMID 12697341
   Note: Reaction included due to orthology and bidirectional BLAST with S. cerevisiae gene, added by getModelFromHomology

47. acetyl-CoA C-acyltransferase (cis-dodec-3-enoyl-CoA) (y002294), EC 2.3.1.16
   CoA + 3-oxo-cis-tetradec-5-enoyl-CoA → acetyl-CoA + cis-dodec-3-enoyl-CoA  (peroxisome)
   Genes: YALI0E18568g
   Evidence: PMID 12697341
   Note: Reaction included due to orthology and bidirectional BLAST with S. cerevisiae gene, added by getModelFromHomology

48. glycine-cleavage complex (lipoamide) (y000504), EC 1.4.4.2, 1.8.1.4, 2.1.2.10
   H+ + L-glycine + lipoamide → CO2 + S(8)-aminomethyldihydrolipoamide  (mitochondrion)
   Genes: YALI0E00242g and YALI0F02849g and YALI0D20768g and YALI0A09856g
   Note: Reaction included due to orthology and bidirectional BLAST with S. cerevisiae gene, added by getModelFromHomology, manual curated grRules

49. glycine-cleavage system (lipoamide) (y000509), EC 1.4.4.2, 1.8.1.4, 2.1.2.10
   S(8)-aminomethyldihydrolipoamide + THF → 5,10-methylenetetrahydrofolate + ammonium + dihydrolipoamide  (mitochondrion)
   Genes: YALI0E00242g and YALI0F02849g and YALI0D20768g and YALI0A09856g
   Note: Reaction included due to orthology and bidirectional BLAST with S. cerevisiae gene, added by getModelFromHomology, manual curated grRules

50. glycine-cleavage complex (lipoamide) (y000505), EC 1.2.4.2, 1.4.4.2, 1.8.1.4, 2.1.2.10, 2.3.1.61
   dihydrolipoamide + NAD → H+ + lipoamide + NADH  (mitochondrion)
   Genes: YALI0E00242g and YALI0F02849g and YALI0D20768g and YALI0A09856g
   Note: Reaction included due to orthology and bidirectional BLAST with S. cerevisiae gene, added by getModelFromHomology, manual curated grRules

51. oxoglutarate dehydrogenase (lipoamide) (y000832), EC 1.2.4.2, 1.8.1.4, 2.3.1.61
   2-oxoglutarate + H+ + lipoamide → CO2 + S(8)-succinyldihydrolipoamide  (mitochondrion)
   Genes: YALI0E16929g and YALI0D20768g and YALI0E33517g
   Evidence: PMID 10224250
   Note: Reaction included due to bidirectional BLAST with S. cerevisiae gene, added by getModelFromHomology

52. oxoglutarate dehydrogenase (dihydrolipoamide S-succinyltransferase) (y000831), EC 1.2.4.2, 1.8.1.4, 2.3.1.61
   CoA + S(8)-succinyldihydrolipoamide → dihydrolipoamide + succinyl-CoA  (mitochondrion)
   Genes: YALI0E16929g and YALI0D20768g and YALI0E33517g
   Evidence: PMID 2178788
   Note: Reaction included due to bidirectional BLAST with S. cerevisiae gene, added by getModelFromHomology

53. glycine-cleavage complex (lipoylprotein) (y000506), EC 1.4.4.2, 1.8.1.4, 2.1.2.10
   H+ + L-glycine + lipoylprotein → CO2 + S(8)-aminomethyldihydrolipoylprotein  (mitochondrion)
   Genes: YALI0E00242g and YALI0F02849g and YALI0D20768g and YALI0A09856g
   Note: Reaction included due to orthology and bidirectional BLAST with S. cerevisiae gene, added by getModelFromHomology, manual curated grRules

54. glycine-cleavage complex (lipoylprotein) (y000507), EC 1.4.4.2, 1.8.1.4, 2.1.2.10
   S(8)-aminomethyldihydrolipoylprotein + THF → 5,10-methylenetetrahydrofolate + ammonium + dihydrolipoylprotein  (mitochondrion)
   Genes: YALI0E00242g and YALI0F02849g and YALI0D20768g and YALI0A09856g
   Note: Reaction included due to orthology and bidirectional BLAST with S. cerevisiae gene, added by getModelFromHomology, manual curated grRules

55. glycine-cleavage complex (lipoylprotein) (y000508), EC 1.4.4.2, 1.8.1.4, 2.1.2.10
   dihydrolipoylprotein + NAD → H+ + lipoylprotein + NADH  (mitochondrion)
   Genes: YALI0E00242g and YALI0F02849g and YALI0D20768g and YALI0A09856g
   Note: Reaction included due to orthology and bidirectional BLAST with S. cerevisiae gene, added by getModelFromHomology, manual curated grRules